D-Alanine metabolism in Staphylococcus aureus
Subsystem of Staphylococcus_aureus (RamanLab/Metabolic-Modelling-of-the-ISS-Microbiome), a genome-scale metabolic model of Staphylococcus aureus. It holds 3 reactions and 2 genes.
The model file names no subsystems; reactions are grouped by the subsystem or pathway that their identifiers have in BiGG, VMH, KEGG or MetaCyc, so a group may be only a fragment of its pathway.

1. alanine racemase (rxn00283_c0), EC 5.1.1.1
   L-Alanine <=> D-Alanine  (cytosol)
   Genes: SAOUHSC_02305

2. D-Alanine:2-oxoglutarate aminotransferase (rxn00849_c0), EC 2.6.1.21
   2-Oxoglutarate + D-Alanine <=> Pyruvate + D-Glutamate  (cytosol)
   Genes: SAOUHSC_01867

3. D-AlanineD-Alanine ligase (ADP-forming) (rxn00851_c0), EC 6.3.2.4
   ATP + 2 D-Alanine => ADP + H+ + Phosphate + Ala-Ala  (cytosol)